KBase model GCF_000005845.2: Lipopolysaccharide biosynthesis
Organism: Escherichia coli str. K-12 substr. MG1655
18 reactions and 14 genes.
The model file names no subsystems; reactions are grouped by the subsystem or pathway that their identifiers have in BiGG, VMH, KEGG or MetaCyc, so a group may be only a fragment of its pathway.

1. phosphoenolpyruvate:D-arabinose-5-phosphate C-(1-carboxyvinyl)transferase (phosphate-hydrolysing, 2-carboxy-2-oxoethyl-forming), EC 2.5.1.55, 4.1.2.16
   H2O + Phosphoenolpyruvate + D-Arabinose5-phosphate -> Phosphate + 3-Deoxy-D-manno-octulosonate8-phosphate  (cytosol)
   Genes: kdsA
   KEGG R03254

2. 3-Deoxy-D-manno-octulosonate-8-phosphate 8-phosphohydrolase, EC 3.1.3.45
   H2O + 3-Deoxy-D-manno-octulosonate8-phosphate -> Phosphate + KDO  (cytosol)
   Genes: kdsC
   KEGG R03350

3. CTP:3-deoxy-D-manno-octulosonate cytidylyltransferase, EC 2.7.7.38
   CTP + KDO -> PPi + H+ + CMP-KDO  (cytosol)
   Genes: kdsB
   KEGG R03351

4. CMP-3-deoxy-D-manno-oct-2-ulosonate:(KDO)-lipid IVA 3-deoxy-D-manno-oct-2-ulosonate transferase, EC 2.4.99.13
   CMP-KDO + KDO-lipid IV(A) -> CMP + H+ + kdo2-lipid iva  (cytosol)
   KEGG R06285

5. Endotoxin Synthesis (lauroyl transferase), EC 2.3.1.-, 2.3.1.241
   kdo2-lipid iva + Dodecanoyl-ACP -> Lauroyl-KDO2-lipid IV(A) + ACP  (cytosol)
   Genes: lpxL and lpxP and lpxM
   KEGG R05146

6. Endotoxin Synthesis (myristoyl transferase), EC 2.3.1.-
   Lauroyl-KDO2-lipid IV(A) + Myristoyl-ACP -> kdo2-lipid a + ACP  (cytosol)
   KEGG R05075

7. CMP-3-deoxy-D-manno-oct-2-ulosonate:lipid IVA 3-deoxy-D-manno-oct-2-ulosonate transferase, EC 2.4.99.12
   CMP-KDO + Lipid IV(A) -> CMP + H+ + KDO-lipid IV(A)  (cytosol)
   KEGG R04658

8. (R)-3-Hydroxytetradecanoly-[acyl-carrier-protein]:UDP-N-acetyl-glucosamine 3-O-(3-hydroxytetradecanoyl)transferase, EC 2.3.1.129
   UDP-N-acetylglucosamine + H+ + HMA -> UDP-3-O-(beta-hydroxymyristoyl)-N-acetylglucosamine + ACP  (cytosol)
   Genes: lpxA
   KEGG R04567

9. UDP-3-O-[(3R)-3-hydroxymyristoyl]-N-acetylglucosamine amidohydrolase, EC 3.5.1.108
   H2O + UDP-3-O-(beta-hydroxymyristoyl)-N-acetylglucosamine <-> Acetate + UDP-3-O-(beta-hydroxymyristoyl)-D-glucosamine  (cytosol)
   Genes: lpxC
   KEGG R04587

10. (3R)-3-hydroxymyristoyl-[acyl-carrier protein]:UDP-3-O-[(3R)-3-hydroxymyristoyl]-alpha-D-glucosamine N-acetyltransferase, EC 2.3.1.191
   UDP-3-O-(beta-hydroxymyristoyl)-D-glucosamine + HMA -> UDP-2,3-bis(3-hydroxytetradecanoyl)glucosamine + ACP  (cytosol)
   Genes: lpxD
   KEGG R04550

11. UDP-2,3-bis(3-hydroxytetradecanoyl)glucosamine:2,3-bis-(3-hydroxytetradecanoyl)-alpha-D-glucosaminyl-1-phosphate 2,3-bis(3-hydroxytetradecanoyl)-glucosaminyltransferase, EC 2.4.1.182
   UDP-2,3-bis(3-hydroxytetradecanoyl)glucosamine + Lipid X <-> UDP + Lipid A disaccharide  (cytosol)
   Genes: lpxB
   KEGG R04606

12. ATP:2,3,2',3'-tetrakis(3-hydroxytetradecanoyl)-D-glucosaminyl-beta-D-1,6-glucosaminyl-alpha-phosphate 4-O'-phosphotransferase, EC 2.7.1.130
   ATP + Lipid A disaccharide <-> ADP + H+ + Lipid IV(A)  (cytosol)
   Genes: lpxK
   KEGG R04657

13. UDP-2,3-bis[(3R)-3-hydroxymyristoyl]-alpha-D-glucosamine 2,3-bis[(3R)-3-hydroxymyristoyl]-beta-D-glucosaminyl 1-phosphate phosphohydrolase, EC 3.6.1.54
   H2O + UDP-2,3-bis(3-hydroxytetradecanoyl)glucosamine -> 2 H+ + UMP + Lipid X  (cytosol)
   Genes: lpxH
   KEGG R04549

14. D-glycero-beta-D-manno-heptose-7-phosphate aldose-ketose-isomerase, EC 5.3.1.28
   Sedoheptulose7-phosphate -> D-Glycero-D-manno-heptose7-phosphate  (cytosol)
   KEGG R09768

15. ATP:D-glycero-beta-D-manno-heptose 7-phosphate 1-phosphotransferase, EC 2.7.1.167
   ATP + D-Glycero-D-manno-heptose7-phosphate -> ADP + H+ + D-Glycero-D-manno-heptose1-7-bisphosphate  (cytosol)
   KEGG R05646

16. D-glycero-beta-D-manno-heptose 1,7-bisphosphate 7-phosphohydrolase, EC 3.1.3.82
   H2O + D-Glycero-D-manno-heptose1-7-bisphosphate -> Phosphate + D-Glycero-D-manno-heptose1-phosphate  (cytosol)
   Genes: gmhB
   KEGG R05647

17. ATP:D-glycero-beta-D-manno-heptose 1-phosphate adenylyltransferase, EC 2.7.7.70
   ATP + D-Glycero-D-manno-heptose1-phosphate -> PPi + ADP-D-glycero-D-manno-heptose  (cytosol)
   KEGG R05644

18. ADP-D-glycero-D-manno-heptose 6-epimerase, EC 5.1.3.20
   ADP-D-glycero-D-manno-heptose <-> ADP-L-glycero-D-manno-heptose  (cytosol)
   Genes: rfaD
   KEGG R05176

Genes: lpxK, kdsA, kdsC, gmhB, lpxB, lpxD, lpxC, kdsB, lpxL, lpxP, lpxM, lpxA, lpxH, rfaD